# Biosynthesis of secondary metabolites - Escherichia coli O157:H7 EDL933 (EHEC) (part 3 of 3)
KEGG pathway ece01110
Organism: Escherichia coli O157:H7 EDL933 (EHEC) (Prokaryotes > Bacteria > Enterobacteria > Escherichia)
Genes are placed on KEGG's reference pathway by orthology. The organism may not use every step.

Further reactions
- N-Acetyl-L-glutamate 5-semialdehyde <=> N-Acetyl-L-glutamate 5-phosphate. N-Acetyl-L-glutamate 5-semialdehyde + Orthophosphate + NADP+ <=> N-Acetyl-L-glutamate 5-phosphate + NADPH + H+ (R03443, EC 1.2.1.38). Catalysed by N-acetyl-gamma-glutamyl-phosphate reductase: argC (Z5516).
- L-Ornithine <=> Putrescine. L-Ornithine <=> Putrescine + CO2 (R00670, EC 4.1.1.17). Catalysed by ornithine decarboxylase: speF (Z0839), speC (Z4310).
- S-Adenosylmethioninamine + Putrescine <=> Spermidine. S-Adenosylmethioninamine + Putrescine <=> 5'-Methylthioadenosine + Spermidine (R01920, EC 2.5.1.16). Catalysed by spermidine synthase: speE (Z0131).
- sn-Glycerol 3-phosphate <=> Glycerone phosphate. sn-Glycerol 3-phosphate + NAD+ <=> Glycerone phosphate + NADH + H+ (R00842, EC 1.1.1.94). Catalysed by glycerol-3-phosphate dehydrogenase (NAD(P)+): gpsA (Z5035).
- sn-Glycerol 3-phosphate <=> Glycerone phosphate. sn-Glycerol 3-phosphate + NADP+ <=> Glycerone phosphate + NADPH + H+ (R00844, EC 1.1.1.94). Catalysed by glycerol-3-phosphate dehydrogenase (NAD(P)+): gpsA.
- sn-Glycerol 3-phosphate <=> Glycerone phosphate. sn-Glycerol 3-phosphate + FAD <=> Glycerone phosphate + FADH2 (R00848, EC 1.1.5.3). Catalysed by glycerol-3-phosphate dehydrogenase: glpA (Z3499), glpD (Z4786); glycerol-3-phosphate dehydrogenase subunit B: glpB (Z3500); glycerol-3-phosphate dehydrogenase subunit C: glpC (Z3501).
- sn-Glycerol 3-phosphate <=> 1-Acyl-sn-glycerol 3-phosphate. sn-Glycerol 3-phosphate + Acyl-CoA <=> 1-Acyl-sn-glycerol 3-phosphate + CoA (R00851, EC 2.3.1.15). Catalysed by glycerol-3-phosphate O-acyltransferase: plsB (Z5640).
- sn-Glycerol 3-phosphate <=> 1-Acyl-sn-glycerol 3-phosphate. Acyl phosphate + sn-Glycerol 3-phosphate <=> 1-Acyl-sn-glycerol 3-phosphate + Orthophosphate (R12241, EC 2.3.1.275). Catalysed by acyl phosphate:glycerol-3-phosphate acyltransferase: ygiH (Z4412).
- D-Ribulose 5-phosphate <=> D-Xylulose 5-phosphate (R01529, EC 5.1.3.1). Catalysed by ribulose-phosphate 3-epimerase: rpe (Z4739).
- 2-Polyprenyl-6-methoxyphenol <=> 2-Polyprenyl-6-methoxy-1,4-benzoquinone. 2-Polyprenyl-6-methoxyphenol + Oxygen <=> 2-Polyprenyl-6-methoxy-1,4-benzoquinone + H2O (R08773, EC 1.14.13.-). Catalysed by 2-octaprenyl-6-methoxyphenol hydroxylase: ubiH.
- 2-Polyprenyl-6-methoxy-1,4-benzoquinone <=> 2-Polyprenyl-3-methyl-6-methoxy-1,4-benzoquinone. 2-Polyprenyl-6-methoxy-1,4-benzoquinone + S-Adenosyl-L-methionine <=> 2-Polyprenyl-3-methyl-6-methoxy-1,4-benzoquinone + S-Adenosyl-L-homocysteine (R08774). Catalysed by demethylmenaquinone methyltransferase / 2-methoxy-6-polyprenyl-1,4-benzoquinol methylase: ubiE.
- 2-Polyprenyl-3-methyl-6-methoxy-1,4-benzoquinone <=> 2-Polyprenyl-3-methyl-5-hydroxy-6-methoxy-1,4-benzoquinone. 2-Polyprenyl-3-methyl-6-methoxy-1,4-benzoquinone + Reduced acceptor + Oxygen <=> 2-Polyprenyl-3-methyl-5-hydroxy-6-methoxy-1,4-benzoquinone + Acceptor + H2O (R08775, EC 1.14.13.-). Catalysed by 3-demethoxyubiquinol 3-hydroxylase: yleB.
- D-Fructose 6-phosphate <=> D-Fructose 1,6-bisphosphate. ATP + D-Fructose 6-phosphate <=> ADP + D-Fructose 1,6-bisphosphate (R00756, EC 2.7.1.11). Catalysed by 6-phosphofructokinase 1: pfkA (Z5460); 6-phosphofructokinase 2: pfkB (Z2752).
- D-Fructose 1,6-bisphosphate <=> Glycerone phosphate + D-Glyceraldehyde 3-phosphate (R01068, EC 4.1.2.13). Catalysed by fructose-bisphosphate aldolase, class II: fba (Z4263), Z5687; fructose-bisphosphate aldolase, class I: Z3260.
- D-Glyceraldehyde 3-phosphate <=> Glycerone phosphate (R01015, EC 5.3.1.1). Catalysed by triosephosphate isomerase (TIM): tpiA (Z5464).
- D-Glyceraldehyde 3-phosphate <=> 3-Phospho-D-glyceroyl phosphate. D-Glyceraldehyde 3-phosphate + Orthophosphate + NAD+ <=> 3-Phospho-D-glyceroyl phosphate + NADH + H+ (R01061, EC 1.2.1.12). Catalysed by glyceraldehyde 3-phosphate dehydrogenase (phosphorylating): gapC (Z2304), gapA (Z2818).
- D-Glyceraldehyde 3-phosphate + D-Fructose 6-phosphate <=> D-Erythrose 4-phosphate + D-Xylulose 5-phosphate. D-Fructose 6-phosphate + D-Glyceraldehyde 3-phosphate <=> D-Erythrose 4-phosphate + D-Xylulose 5-phosphate (R01067, EC 2.2.1.1). Catalysed by transketolase: tktB (Z3721), tktA (Z4279).
- D-Glyceraldehyde 3-phosphate + Sedoheptulose 7-phosphate <=> D-Xylulose 5-phosphate + D-Ribose 5-phosphate. Sedoheptulose 7-phosphate + D-Glyceraldehyde 3-phosphate <=> D-Ribose 5-phosphate + D-Xylulose 5-phosphate (R01641, EC 2.2.1.1). Catalysed by transketolase: tktB, tktA.
- D-Ribose 5-phosphate <=> 5-Phospho-alpha-D-ribose 1-diphosphate. ATP + D-Ribose 5-phosphate <=> AMP + 5-Phospho-alpha-D-ribose 1-diphosphate (R01049, EC 2.7.6.1). Catalysed by ribose-phosphate pyrophosphokinase: prsA (Z1978).
- D-Ribose 5-phosphate <=> D-Ribulose 5-phosphate (R01056, EC 5.3.1.6). Catalysed by ribose 5-phosphate isomerase A: rpiA (Z4252).
- D-Glyceraldehyde 3-phosphate + Sedoheptulose 7-phosphate <=> D-Erythrose 4-phosphate + D-Fructose 6-phosphate. Sedoheptulose 7-phosphate + D-Glyceraldehyde 3-phosphate <=> D-Erythrose 4-phosphate + D-Fructose 6-phosphate (R08575, EC 2.2.1.2). Catalysed by transaldolase: talB (Z0008), talA (Z3720).
- D-Fructose 6-phosphate <=> D-Fructose 1,6-bisphosphate. D-Fructose 1,6-bisphosphate + H2O <=> D-Fructose 6-phosphate + Orthophosphate (R00762, EC 3.1.3.11). Catalysed by fructose-1,6-bisphosphatase II: yggF (Z4275), glpX (Z5470); fructose-1,6-bisphosphatase I: fbp (Z5842).
- 2-Oxoadipate <=> Glutaryl-CoA. 2-Oxoadipate + CoA + NAD+ <=> Glutaryl-CoA + CO2 + NADH + H+ (R01933, EC 1.2.1.-). Catalysed by dihydrolipoyl dehydrogenase: lpdA; 2-oxoglutarate dehydrogenase E2 component (dihydrolipoamide succinyltransferase): sucB.
- Indole <=> L-Tryptophan. L-Serine + Indole <=> L-Tryptophan + H2O (R00674, EC 4.2.1.20). Catalysed by tryptophan synthase alpha chain: trpA; tryptophan synthase beta chain: trpB.
- S-Adenosyl-L-methionine <=> S-Adenosylmethioninamine. S-Adenosyl-L-methionine + H+ <=> S-Adenosylmethioninamine + CO2 (R00178, EC 4.1.1.50). Catalysed by S-adenosylmethionine decarboxylase: speD (Z0130).
- Shikimate <=> 3-Dehydroshikimate. Shikimate + NAD+ <=> 3-Dehydroshikimate + NADH + H+ (R06847, EC 1.1.1.282). Catalysed by quinate/shikimate dehydrogenase: ydiB.
- L-Arginine <=> Agmatine. L-Arginine <=> Agmatine + CO2 (R00566, EC 4.1.1.19). Catalysed by arginine decarboxylase: adiA (Z5719); arginine decarboxylase: speA (Z4283).
- Agmatine <=> Putrescine. Agmatine + H2O <=> Putrescine + Urea (R01157, EC 3.5.3.11). Catalysed by agmatinase: speB (Z4281).
- Prephenate <=> 3-(4-Hydroxyphenyl)pyruvate. Prephenate + NAD+ <=> 3-(4-Hydroxyphenyl)pyruvate + CO2 + NADH + H+ (R01728, EC 1.3.1.12). Catalysed by chorismate mutase / prephenate dehydrogenase: tyrA.
- Isocitrate <=> Oxalosuccinate. Isocitrate + NADP+ <=> Oxalosuccinate + NADPH + H+ (R01899, EC 1.1.1.42). Catalysed by isocitrate dehydrogenase: icdA (Z1865).
- Oxalosuccinate <=> 2-Oxoglutarate. Oxalosuccinate <=> 2-Oxoglutarate + CO2 (R00268, EC 1.1.1.42). Catalysed by isocitrate dehydrogenase: icdA.
- (S)-Malate <=> Oxaloacetate. (S)-Malate + Quinone <=> Oxaloacetate + Hydroquinone (R00361, EC 1.1.5.4). Catalysed by malate dehydrogenase (quinone): yojH (Z3468).
- (S)-Malate <=> Fumarate. (S)-Malate <=> Fumarate + H2O (R01082, EC 4.2.1.2). Catalysed by fumarate hydratase D: Z2703; fumarate hydratase, class I: Z0887, fumA (Z2615), fumB (Z5724); fumarate hydratase, class II: fumC (Z2614); fumarate hydratase E: yggD (Z4274).
- D-Glucose 1-phosphate <=> alpha-D-Glucose 6-phosphate (R00959, EC 5.4.2.2). Catalysed by phosphoglucomutase: pgm (Z0837).
- alpha-D-Glucose 6-phosphate <=> beta-D-Glucose 6-phosphate (R02739, EC 5.1.3.15, 5.3.1.9). Catalysed by glucose-6-phosphate 1-epimerase: yeaD (Z2820); glucose-6-phosphate isomerase: pgi (Z5623).
- beta-D-Glucose 6-phosphate <=> D-Glucono-1,5-lactone 6-phosphate. beta-D-Glucose 6-phosphate + NADP+ <=> D-Glucono-1,5-lactone 6-phosphate + NADPH + H+ (R02736, EC 1.1.1.363, 1.1.1.49). Catalysed by glucose-6-phosphate 1-dehydrogenase: zwf (Z2904).
- D-Glucono-1,5-lactone 6-phosphate <=> 6-Phospho-D-gluconate. D-Glucono-1,5-lactone 6-phosphate + H2O <=> 6-Phospho-D-gluconate (R02035, EC 3.1.1.31). Catalysed by 6-phosphogluconolactonase: ybhE (Z0938).
- 6-Phospho-D-gluconate <=> D-Ribulose 5-phosphate. 6-Phospho-D-gluconate + NADP+ <=> D-Ribulose 5-phosphate + CO2 + NADPH + H+ (R01528, EC 1.1.1.44). Catalysed by 6-phosphogluconate dehydrogenase: gnd (Z3191).
- 6-Phospho-D-gluconate <=> D-Ribulose 5-phosphate. 6-Phospho-D-gluconate + NAD+ <=> D-Ribulose 5-phosphate + CO2 + NADH + H+ (R10221, EC 1.1.1.343). Catalysed by 6-phosphogluconate dehydrogenase: gnd.
- beta-D-Glucose 6-phosphate <=> D-Glucono-1,5-lactone 6-phosphate. beta-D-Glucose 6-phosphate + NAD+ <=> D-Glucono-1,5-lactone 6-phosphate + NADH + H+ (R10907, EC 1.1.1.363). Catalysed by glucose-6-phosphate 1-dehydrogenase: zwf.
- alpha-D-Glucose 6-phosphate <=> beta-D-Fructose 6-phosphate (R02740, EC 5.3.1.9). Catalysed by glucose-6-phosphate isomerase: pgi.
- alpha-D-Glucose 6-phosphate <=> D-Fructose 6-phosphate (R13199, EC 5.3.1.9). Catalysed by glucose-6-phosphate isomerase: pgi.
- D-Glucose 1-phosphate <=> D-Glucose 6-phosphate (R08639, EC 5.4.2.2). Catalysed by phosphoglucomutase: pgm.
- D-Glucose 6-phosphate <=> D-Glucose. ATP + D-Glucose <=> ADP + D-Glucose 6-phosphate (R00299, EC 2.7.1.2). Catalysed by glucokinase: glk (Z3654).
- D-Gluconic acid <=> 6-Phospho-D-gluconate. ATP + D-Gluconic acid <=> ADP + 6-Phospho-D-gluconate (R01737, EC 2.7.1.12). Catalysed by gluconokinase: gntK (Z4805).
- D-Glucose <=> D-Glucono-1,5-lactone. D-Glucose + Ubiquinone <=> D-Glucono-1,5-lactone + Ubiquinol (R06620, EC 1.1.5.2). Catalysed by quinoprotein glucose dehydrogenase: gcd (Z0134).
- D-Glucose 6-phosphate <=> D-Fructose 6-phosphate (R00771, EC 5.3.1.9). Catalysed by glucose-6-phosphate isomerase: pgi.
- Starch <=> D-Glucose 1-phosphate. Starch + Orthophosphate <=> Amylose + D-Glucose 1-phosphate (R02111, EC 2.4.1.1). Catalysed by glycogen phosphorylase: malP (Z4772), glgP (Z4790); 4-alpha-glucanotransferase: malQ (Z4771).
- Starch <=> Maltose + Dextrin. Starch <=> Dextrin + Maltose (R02112, EC 3.2.1.1). Catalysed by alpha-amylase: amyA (Z3017), malS (Z4996).
- Maltodextrin <=> Maltose. Maltodextrin + H2O <=> Maltose (R11262, EC 3.2.1.1). Catalysed by alpha-amylase: amyA, malS.
- alpha,alpha-Trehalose <=> D-Glucose. alpha,alpha-Trehalose + H2O <=> 2 D-Glucose (R00010, EC 3.2.1.28). Catalysed by alpha,alpha-trehalase: treA (Z1968), treF (Z4932).
- L-Homoserine <=> O-Succinyl-L-homoserine. Succinyl-CoA + L-Homoserine <=> CoA + O-Succinyl-L-homoserine (R01777, EC 2.3.1.46). Catalysed by homoserine O-succinyltransferase/O-acetyltransferase: metA (Z5599).
- O-Succinyl-L-homoserine <=> Succinate + L-Cystathionine. O-Succinyl-L-homoserine + L-Cysteine <=> L-Cystathionine + Succinate (R03260, EC 2.5.1.48). Catalysed by cystathionine gamma-synthase: metB (Z5494).
- Succinate <=> Succinyl-CoA. ATP + Succinate + CoA <=> ADP + Orthophosphate + Succinyl-CoA (R00405, EC 6.2.1.5). Catalysed by succinyl-CoA synthetase alpha subunit: sucD (Z0883); succinyl-CoA synthetase beta subunit: sucC (Z0882).
- Succinate <=> Fumarate. Quinone + Succinate <=> Hydroquinone + Fumarate (R02164, EC 1.3.5.1). Catalysed by succinate dehydrogenase flavoprotein subunit: sdhA (Z0877); succinate dehydrogenase iron-sulfur subunit: sdhB (Z0878); succinate dehydrogenase cytochrome b subunit: sdhC (Z0875); succinate dehydrogenase membrane anchor subunit: sdhD (Z0876); succinate dehydrogenase flavoprotein subunit: frdA (Z5762); succinate dehydrogenase iron-sulfur subunit: frdB (Z5760); succinate dehydrogenase subunit C: frdC (Z5759); succinate dehydrogenase subunit D: frdD (Z5758).
- L-Threonine <=> Glycine. L-Threonine <=> Glycine + Acetaldehyde (R00751, EC 4.1.2.48). Catalysed by threonine aldolase: ybjU (Z1104).
- L-Threonine <=> 2-Oxobutanoate. L-Threonine <=> 2-Oxobutanoate + Ammonia (R00996, EC 4.3.1.19). Catalysed by threonine dehydratase: tdcB, ilvA.
- Fe-coproporphyrin III <=> Coproporphyrin III. Fe-coproporphyrin III + 2 H+ <=> Coproporphyrin III + Fe2+ (R11329, EC 4.99.1.9). Catalysed by protoporphyrin/coproporphyrin ferrochelatase: hemH.
- Aminofructose 6-phosphate <=> Iminoerythrose 4-phosphate. Aminofructose 6-phosphate + D-Ribose 5-phosphate <=> Iminoerythrose 4-phosphate + Sedoheptulose 7-phosphate (R06590, EC 2.2.1.1). Catalysed by transketolase: tktB, tktA.
- AMP <=> ADP. ATP + AMP <=> 2 ADP (R00127, EC 2.7.4.3). Catalysed by adenylate kinase: adk (Z0591).
- IMP <=> 1-(5'-Phosphoribosyl)-5-formamido-4-imidazolecarboxamide. IMP + H2O <=> 1-(5'-Phosphoribosyl)-5-formamido-4-imidazolecarboxamide (R01127, EC 3.5.4.10). Catalysed by phosphoribosylaminoimidazolecarboxamide formyltransferase / IMP cyclohydrolase: purH (Z5583).
- IMP <=> Xanthosine 5'-phosphate. IMP + NAD+ + H2O <=> Xanthosine 5'-phosphate + NADH + H+ (R01130, EC 1.1.1.205). Catalysed by IMP dehydrogenase: guaB (Z3772).
- Xanthosine 5'-phosphate <=> Xanthine. Xanthosine 5'-phosphate + Diphosphate <=> Xanthine + 5-Phospho-alpha-D-ribose 1-diphosphate (R02142, EC 2.4.2.22, 2.4.2.8). Catalysed by hypoxanthine phosphoribosyltransferase: hpt (Z0136); xanthine phosphoribosyltransferase: gpt (Z0299).
- Xanthosine 5'-phosphate <=> Xanthosine. Xanthosine 5'-phosphate + H2O <=> Xanthosine + Orthophosphate (R02719, EC 3.1.3.5). Catalysed by 5'-nucleotidase: nagD (Z0822); 5'/3'-nucleotidase: surE (Z4052); 5'-nucleotidase / UDP-sugar diphosphatase: ushA (Z0599).
- Xanthosine <=> Xanthine. Xanthosine + Orthophosphate <=> Xanthine + alpha-D-Ribose 1-phosphate (R02297, EC 2.4.2.1). Catalysed by purine-nucleoside phosphorylase: deoD (Z5986); purine/pyrimidine-nucleoside phosphorylase: yaiE (Z0487).
- L-Asparagine <=> L-Aspartate. ATP + L-Aspartate + Ammonia <=> AMP + Diphosphate + L-Asparagine (R00483, EC 6.3.1.1). Catalysed by aspartate--ammonia ligase: asnA (Z5245).
- L-Asparagine <=> L-Aspartate. L-Asparagine + H2O <=> L-Aspartate + Ammonia (R00485, EC 3.5.1.1). Catalysed by L-asparaginase: ansA (Z2801), ansB (Z4302); L-asparaginase / beta-aspartyl-peptidase: Z1052.
- Sulfate <=> Adenylyl sulfate. ATP + Sulfate <=> Diphosphate + Adenylyl sulfate (R00529, EC 2.7.7.4). Catalysed by sulfate adenylyltransferase subunit 1: cysN (Z4059); sulfate adenylyltransferase subunit 2: cysD (Z4060).
- L-Asparagine <=> L-Aspartate. ATP + L-Aspartate + L-Glutamine + H2O <=> AMP + Diphosphate + L-Asparagine + L-Glutamate (R00578, EC 6.3.5.4). Catalysed by asparagine synthase (glutamine-hydrolysing): asnB (Z0821).
- N-Acetylornithine <=> L-Ornithine. N-Acetylornithine + H2O <=> Acetate + L-Ornithine (R00669, EC 3.5.1.16). Catalysed by acetylornithine deacetylase: argE (Z5515).
- Ethanol <=> Acetaldehyde. Ethanol + NADP+ <=> Acetaldehyde + NADPH + H+ (R00746, EC 1.1.1.2). Catalysed by alcohol/geraniol dehydrogenase (NADP+): yjgB (Z5876); alcohol dehydrogenase (NADP+): yahK (Z0420).
- Ethanol <=> Acetaldehyde. Ethanol + NAD+ <=> Acetaldehyde + NADH + H+ (R00754, EC 1.1.1.1). Catalysed by S-(hydroxymethyl)glutathione dehydrogenase / alcohol dehydrogenase: adhC (Z0456); alcohol dehydrogenase: eutG (Z3709); acetaldehyde dehydrogenase / alcohol dehydrogenase: adhE (Z2016); alcohol dehydrogenase, propanol-preferring: adhP (Z2232); alcohol dehydrogenase: yiaY (Z5010).
- 5-Phosphoribosylamine <=> 5-Phospho-alpha-D-ribose 1-diphosphate. 5-Phosphoribosylamine + Diphosphate + L-Glutamate <=> L-Glutamine + 5-Phospho-alpha-D-ribose 1-diphosphate + H2O (R01072, EC 2.4.2.14). Catalysed by amidophosphoribosyltransferase: purF (Z3574).
- L-Leucine <=> 4-Methyl-2-oxopentanoate. L-Leucine + 2-Oxoglutarate <=> 4-Methyl-2-oxopentanoate + L-Glutamate (R01090, EC 2.6.1.42). Catalysed by branched-chain amino acid aminotransferase: ilvE.
- Phenyllactate <=> Phenylpyruvate. Phenyllactate + NAD+ <=> Phenylpyruvate + NADH + H+ (R01370, EC 1.1.1.237). Catalysed by hydroxycarboxylate dehydrogenase B: ybiC (Z1022).
- Phenyllactate <=> Phenylpyruvate. Phenyllactate + NADP+ <=> Phenylpyruvate + NADPH + H+ (R01371, EC 1.1.1.237). Catalysed by hydroxycarboxylate dehydrogenase B: ybiC.
- alpha-D-Glucose <=> beta-D-Glucose (R01602, EC 5.1.3.3). Catalysed by aldose 1-epimerase: galM (Z0926), yihR (Z5416).
- beta-D-Glucose <=> beta-D-Glucose 6-phosphate. ATP + beta-D-Glucose <=> ADP + beta-D-Glucose 6-phosphate (R01600, EC 2.7.1.2). Catalysed by glucokinase: glk.
- Apo-[acyl-carrier protein] <=> Acyl-carrier protein. CoA + Apo-[acyl-carrier protein] <=> Adenosine 3',5'-bisphosphate + Acyl-carrier protein (R01625, EC 2.7.8.7). Catalysed by holo-[acyl-carrier protein] synthase: Z1544, acpS (Z3844); enterobactin synthetase component D / holo-[acyl-carrier protein] synthase: entD.
- alpha-D-Glucose <=> alpha-D-Glucose 6-phosphate. ATP + alpha-D-Glucose <=> ADP + alpha-D-Glucose 6-phosphate (R01786, EC 2.7.1.2). Catalysed by glucokinase: glk.
- (S)-3-Hydroxybutanoyl-CoA <=> Acetoacetyl-CoA. (S)-3-Hydroxybutanoyl-CoA + NAD+ <=> Acetoacetyl-CoA + NADH + H+ (R01975, EC 1.1.1.35). Catalysed by 3-hydroxyacyl-CoA dehydrogenase / enoyl-CoA hydratase / 3-hydroxybutyryl-CoA epimerase: Z3604; 3-hydroxyacyl-CoA dehydrogenase / enoyl-CoA hydratase / 3-hydroxybutyryl-CoA epimerase / enoyl-CoA isomerase: fadB (Z5367).
- N-Acetylornithine <=> N-Acetyl-L-glutamate 5-semialdehyde. N-Acetylornithine + 2-Oxoglutarate <=> N-Acetyl-L-glutamate 5-semialdehyde + L-Glutamate (R02283, EC 2.6.1.11). Catalysed by acetylornithine/N-succinyldiaminopimelate aminotransferase: argD (Z4720).
- Bilirubin beta-diglucuronide <=> D-Urobilinogen. Bilirubin beta-diglucuronide + 2 H2O + 3 Reduced acceptor <=> D-Urobilinogen + 2 D-Glucuronate + 3 Acceptor (R04979, EC 3.2.1.31). Catalysed by beta-glucuronidase: uidA_1 (Z2621).
- Prunasin <=> Mandelonitrile. Prunasin + H2O <=> Mandelonitrile + D-Glucose (R02558, EC 3.2.1.21). Catalysed by beta-glucosidase: bglX.
- Prunasin <=> Amygdalin. Prunasin + D-Glucose <=> Amygdalin + H2O (R02985, EC 3.2.1.21). Catalysed by beta-glucosidase: bglX.
- (S)-3-Hydroxybutanoyl-CoA <=> Crotonoyl-CoA. (S)-3-Hydroxybutanoyl-CoA <=> Crotonoyl-CoA + H2O (R03026, EC 4.2.1.17). Catalysed by 3-hydroxyacyl-CoA dehydrogenase / enoyl-CoA hydratase / 3-hydroxybutyryl-CoA epimerase: Z3604; 3-hydroxyacyl-CoA dehydrogenase / enoyl-CoA hydratase / 3-hydroxybutyryl-CoA epimerase / enoyl-CoA isomerase: fadB.
- (R)-3-(4-Hydroxyphenyl)lactate <=> 3-(4-Hydroxyphenyl)pyruvate. (R)-3-(4-Hydroxyphenyl)lactate + NAD+ <=> 3-(4-Hydroxyphenyl)pyruvate + NADH + H+ (R03337, EC 1.1.1.237). Catalysed by hydroxycarboxylate dehydrogenase B: ybiC.
- (R)-3-(4-Hydroxyphenyl)lactate <=> 3-(4-Hydroxyphenyl)pyruvate. (R)-3-(4-Hydroxyphenyl)lactate + NADP+ <=> 3-(4-Hydroxyphenyl)pyruvate + NADPH + H+ (R03339, EC 1.1.1.237). Catalysed by hydroxycarboxylate dehydrogenase B: ybiC.
- 5-Phosphoribosylamine <=> 5'-Phosphoribosylglycinamide. ATP + 5-Phosphoribosylamine + Glycine <=> ADP + Orthophosphate + 5'-Phosphoribosylglycinamide (R04144, EC 6.3.4.13). Catalysed by phosphoribosylamine---glycine ligase: purD (Z5582).
- 5'-Phosphoribosylglycinamide <=> 5'-Phosphoribosyl-N-formylglycinamide. 10-Formyltetrahydrofolate + 5'-Phosphoribosylglycinamide <=> Tetrahydrofolate + 5'-Phosphoribosyl-N-formylglycinamide (R04325, EC 2.1.2.2). Catalysed by phosphoribosylglycinamide formyltransferase 1: purN (Z3763).
- 5'-Phosphoribosyl-N-formylglycinamide <=> 2-(Formamido)-N1-(5'-phosphoribosyl)acetamidine. ATP + 5'-Phosphoribosyl-N-formylglycinamide + L-Glutamine + H2O <=> ADP + Orthophosphate + 2-(Formamido)-N1-(5'-phosphoribosyl)acetamidine + L-Glutamate (R04463, EC 6.3.5.3). Catalysed by phosphoribosylformylglycinamidine synthase: purL (Z3835).
- 2-(Formamido)-N1-(5'-phosphoribosyl)acetamidine <=> Aminoimidazole ribotide. ATP + 2-(Formamido)-N1-(5'-phosphoribosyl)acetamidine <=> ADP + Orthophosphate + Aminoimidazole ribotide (R04208, EC 6.3.3.1). Catalysed by phosphoribosylformylglycinamidine cyclo-ligase: purM (Z3762).
- Aminoimidazole ribotide <=> 5-Carboxyamino-1-(5-phospho-D-ribosyl)imidazole. ATP + Aminoimidazole ribotide + HCO3- <=> ADP + Orthophosphate + 5-Carboxyamino-1-(5-phospho-D-ribosyl)imidazole (R07404, EC 6.3.4.18). Catalysed by 5-(carboxyamino)imidazole ribonucleotide synthase: purK (Z0677).
- 5-Carboxyamino-1-(5-phospho-D-ribosyl)imidazole <=> 1-(5-Phospho-D-ribosyl)-5-amino-4-imidazolecarboxylate (R07405, EC 5.4.99.18). Catalysed by 5-(carboxyamino)imidazole ribonucleotide mutase: purE (Z0678).
- 1-(5-Phospho-D-ribosyl)-5-amino-4-imidazolecarboxylate <=> 1-(5'-Phosphoribosyl)-5-amino-4-(N-succinocarboxamide)-imidazole. ATP + 1-(5-Phospho-D-ribosyl)-5-amino-4-imidazolecarboxylate + L-Aspartate <=> ADP + Orthophosphate + 1-(5'-Phosphoribosyl)-5-amino-4-(N-succinocarboxamide)-imidazole (R04591, EC 6.3.2.6). Catalysed by phosphoribosylaminoimidazole-succinocarboxamide synthase: purC (Z3735).
- 1-(5'-Phosphoribosyl)-5-amino-4-(N-succinocarboxamide)-imidazole <=> 1-(5'-Phosphoribosyl)-5-amino-4-imidazolecarboxamide. 1-(5'-Phosphoribosyl)-5-amino-4-(N-succinocarboxamide)-imidazole <=> Fumarate + 1-(5'-Phosphoribosyl)-5-amino-4-imidazolecarboxamide (R04559, EC 4.3.2.2). Catalysed by adenylosuccinate lyase: purB (Z1860).
- 1-(5'-Phosphoribosyl)-5-amino-4-imidazolecarboxamide <=> 1-(5'-Phosphoribosyl)-5-formamido-4-imidazolecarboxamide. 10-Formyltetrahydrofolate + 1-(5'-Phosphoribosyl)-5-amino-4-imidazolecarboxamide <=> Tetrahydrofolate + 1-(5'-Phosphoribosyl)-5-formamido-4-imidazolecarboxamide (R04560, EC 2.1.2.3). Catalysed by phosphoribosylaminoimidazolecarboxamide formyltransferase / IMP cyclohydrolase: purH.
- 5'-Phosphoribosylglycinamide <=> 5'-Phosphoribosyl-N-formylglycinamide. Formate + ATP + 5'-Phosphoribosylglycinamide <=> ADP + Orthophosphate + 5'-Phosphoribosyl-N-formylglycinamide (R06974, EC 6.3.1.21). Catalysed by phosphoribosylglycinamide formyltransferase 2: purT (Z2901).
- (2S,3S)-3-Hydroxy-2-methylbutanoyl-CoA <=> 2-Methylacetoacetyl-CoA. (2S,3S)-3-Hydroxy-2-methylbutanoyl-CoA + NAD+ <=> 2-Methylacetoacetyl-CoA + NADH + H+ (R04203, EC 1.1.1.35). Catalysed by 3-hydroxyacyl-CoA dehydrogenase / enoyl-CoA hydratase / 3-hydroxybutyryl-CoA epimerase: Z3604; 3-hydroxyacyl-CoA dehydrogenase / enoyl-CoA hydratase / 3-hydroxybutyryl-CoA epimerase / enoyl-CoA isomerase: fadB.
- (2S,3S)-3-Hydroxy-2-methylbutanoyl-CoA <=> 2-Methylbut-2-enoyl-CoA. (2S,3S)-3-Hydroxy-2-methylbutanoyl-CoA <=> 2-Methylbut-2-enoyl-CoA + H2O (R04204, EC 4.2.1.17). Catalysed by 3-hydroxyacyl-CoA dehydrogenase / enoyl-CoA hydratase / 3-hydroxybutyryl-CoA epimerase: Z3604; 3-hydroxyacyl-CoA dehydrogenase / enoyl-CoA hydratase / 3-hydroxybutyryl-CoA epimerase / enoyl-CoA isomerase: fadB.
- 2-Octaprenyl-6-methoxy-1,4-benzoquinone <=> 2-Octaprenyl-3-methyl-6-methoxy-1,4-benzoquinone. 2-Octaprenyl-6-methoxy-1,4-benzoquinone + S-Adenosyl-L-methionine <=> 2-Octaprenyl-3-methyl-6-methoxy-1,4-benzoquinone + S-Adenosyl-L-homocysteine (R04990). Catalysed by demethylmenaquinone methyltransferase / 2-methoxy-6-polyprenyl-1,4-benzoquinol methylase: ubiE.
- 2-Octaprenyl-3-methyl-5-hydroxy-6-methoxy-1,4-benzoquinone <=> Ubiquinone-8. 2-Octaprenyl-3-methyl-5-hydroxy-6-methoxy-1,4-benzoquinone + S-Adenosyl-L-methionine <=> Ubiquinone-8 + S-Adenosyl-L-homocysteine (R05614, EC 2.1.1.64). Catalysed by 2-polyprenyl-6-hydroxyphenyl methylase / 3-demethylubiquinone-9 3-methyltransferase: ubiG.
- UDP-glucose <=> D-Glucose 1-phosphate. UTP + D-Glucose 1-phosphate <=> Diphosphate + UDP-glucose (R00289, EC 2.7.7.9). Catalysed by UTP--glucose-1-phosphate uridylyltransferase: galU (Z2012), galF (Z3205).
- D-Fructose <=> D-Fructose 6-phosphate. ATP + D-Fructose <=> ADP + D-Fructose 6-phosphate (R00760, EC 2.7.1.4). Catalysed by fructokinase: yajF (Z0493), Z3624.
- Sucrose <=> D-Fructose. Sucrose + H2O <=> D-Fructose + D-Glucose (R00801, EC 3.2.1.20, 3.2.1.26). Catalysed by alpha-glucosidase: malZ (Z0501); beta-fructofuranosidase: Z3625.
- UDP-glucose <=> alpha,alpha'-Trehalose 6-phosphate. UDP-glucose + alpha-D-Glucose 6-phosphate <=> UDP + alpha,alpha'-Trehalose 6-phosphate (R02737, EC 2.4.1.15). Catalysed by trehalose 6-phosphate synthase: otsA (Z2949).
- alpha,alpha'-Trehalose 6-phosphate <=> alpha,alpha-Trehalose. alpha,alpha'-Trehalose 6-phosphate + H2O <=> alpha,alpha-Trehalose + Orthophosphate (R02778, EC 3.1.3.12). Catalysed by trehalose 6-phosphate phosphatase: otsB (Z2950).
- Enzyme N6-(dihydrolipoyl)lysine + NAD+ <=> Enzyme N6-(lipoyl)lysine + NADH + H+ (R07618, EC 1.8.1.4). Catalysed by dihydrolipoyl dehydrogenase: lpdA.
- Sinigrin-6-phosphate + H2O <=> Allyl isothiocyanate + Sulfate + D-Glucose 6-phosphate (R13792, EC 3.2.1.86). Catalysed by 6-phospho-beta-glucosidase: ascB (Z4024), bglA (Z4239).

Other genes on the map
- glpE (Z4785): protein of glp regulon [K02439; EC 2.8.1.1]
- plsX (Z1729): glycerolphosphate auxotrophy in plsB background [K03621; EC 2.3.1.274]
- yhbT (Z4518): orf, hypothetical protein [K24843]

Modules complete in this genome
- Valine/isoleucine biosynthesis, pyruvate => valine / 2-oxobutanoate => isoleucine (M00019)
- Cysteine biosynthesis, serine => cysteine (M00021)
- Shikimate pathway, phosphoenolpyruvate + erythrose-4P => chorismate (M00022)
- Tryptophan biosynthesis, chorismate => tryptophan (M00023)
- Phenylalanine biosynthesis, chorismate => phenylpyruvate => phenylalanine (M00024)
- Riboflavin biosynthesis, plants and bacteria, GTP => riboflavin/FMN/FAD (M00125)
- C10-C20 isoprenoid biosynthesis, bacteria (M00364)
- Histidine biosynthesis, PRPP => histidine (M00026)
- Glyoxylate cycle (M00012)
- Menaquinone biosynthesis, chorismate (+ polyprenyl-PP) => menaquinol (M00116)
- Ubiquinone biosynthesis, prokaryotes, chorismate (+ polyprenyl-PP) => ubiquinol (M00117)
- Pantothenate biosynthesis, valine/L-aspartate => pantothenate (M00119)
- Threonine biosynthesis, aspartate => homoserine => threonine (M00018)
- Heme biosynthesis, plants and bacteria, glutamate => heme (M00121)
- C5 isoprenoid biosynthesis, non-mevalonate pathway (M00096)
- Leucine biosynthesis, 2-oxoisovalerate => 2-oxoisocaproate (M00432)
- Siroheme biosynthesis, glutamyl-tRNA => siroheme (M00846)
- Ubiquinone biosynthesis, O2-independent, prokaryotes, chorismate (+ polyprenyl-PP) => ubiquinol (M00989)
